Metabolic pathways - Chlamydia trachomatis E/150 (part 3 of 3)
KEGG pathway ctk01100
Organism: Chlamydia trachomatis E/150 (Prokaryotes > Bacteria > Chlamydiota > Chlamydia)
Genes are placed on KEGG's reference pathway by orthology. The organism may not use every step.

Further reactions
- Dephospho-CoA <=> CoA. ATP + Dephospho-CoA <=> ADP + CoA (R00130, EC 2.7.1.24). Catalysed by dephospho-CoA kinase: coaE (E150_02605).
- N-Acetyl-alpha-D-galactosamine 1-phosphate <=> UDP-N-acetyl-D-galactosamine. UTP + N-Acetyl-alpha-D-galactosamine 1-phosphate <=> Diphosphate + UDP-N-acetyl-D-galactosamine (R10183, EC 2.7.7.83). Catalysed by UDP-N-acetylglucosamine/UDP-N-acetylgalactosamine diphosphorylase: E150_03805.
- L-Arginine <=> Agmatine. L-Arginine <=> Agmatine + CO2 (R00566, EC 4.1.1.19). Catalysed by arginine decarboxylase: E150_01965.
- Sulfite <=> Hydrogen sulfide. Hydrogen sulfide + 3 NADP+ + 3 H2O <=> Sulfite + 3 NADPH + 3 H+ (R00858, EC 1.8.1.2). Catalysed by sulfite reductase (NADPH) flavoprotein alpha-component: E150_02285.
- Dihydrolipoylprotein <=> Lipoylprotein. Dihydrolipoylprotein + NAD+ <=> Lipoylprotein + NADH + H+ (R03815, EC 1.8.1.4). Catalysed by dihydrolipoyl dehydrogenase: E150_02940.
- Phenylpyruvate <=> L-Phenylalanine. L-Phenylalanine + 2-Oxoglutarate <=> Phenylpyruvate + L-Glutamate (R00694, EC 2.6.1.1). Catalysed by aspartate aminotransferase: E150_03380.
- Starch <=> D-Glucose 1-phosphate. Starch + Orthophosphate <=> Amylose + D-Glucose 1-phosphate (R02111, EC 2.4.1.1). Catalysed by glycogen phosphorylase: E150_01290; 4-alpha-glucanotransferase: E150_00460.
- 2-Oxoadipate <=> Glutaryl-CoA. 2-Oxoadipate + CoA + NAD+ <=> Glutaryl-CoA + CO2 + NADH + H+ (R01933, EC 1.2.1.-). Catalysed by dihydrolipoyl dehydrogenase: E150_02940; 2-oxoglutarate dehydrogenase E2 component (dihydrolipoamide succinyltransferase): E150_00295, E150_02095.
- Malonyl-[acyl-carrier protein] + Hexadecanoyl-[acp] <=> 3-Oxostearoyl-[acp]. Hexadecanoyl-[acp] + Malonyl-[acyl-carrier protein] <=> 3-Oxostearoyl-[acp] + Acyl-carrier protein + CO2 (R07762, EC 2.3.1.179). Catalysed by 3-oxoacyl-[acyl-carrier-protein] synthase II: E150_04105.
- 3-Oxostearoyl-[acp] <=> (3R)-3-Hydroxyoctadecanoyl-[acyl-carrier protein]. 3-Oxostearoyl-[acp] + NADPH + H+ <=> (3R)-3-Hydroxyoctadecanoyl-[acyl-carrier protein] + NADP+ (R07763, EC 1.1.1.100). Catalysed by 3-oxoacyl-[acyl-carrier protein] reductase: fabG.
- (3R)-3-Hydroxyoctadecanoyl-[acyl-carrier protein] <=> (2E)-Octadecenoyl-[acp]. (3R)-3-Hydroxyoctadecanoyl-[acyl-carrier protein] <=> (2E)-Octadecenoyl-[acp] + H2O (R07764, EC 2.3.1.-, 4.2.1.-). Catalysed by 3-hydroxyacyl-[acyl-carrier-protein] dehydratase: fabZ.
- (2E)-Octadecenoyl-[acp] <=> Octadecanoyl-[acyl-carrier protein]. (2E)-Octadecenoyl-[acp] + NADH + H+ <=> Octadecanoyl-[acyl-carrier protein] + NAD+ (R07765, EC 1.3.1.9). Catalysed by enoyl-[acyl-carrier protein] reductase I: E150_00550.
- Octanoic acid <=> [Lipoyl-carrier protein E2]-N6-octanoyl-L-lysine. ATP + Octanoic acid + Lipoyl-carrier protein E2 <=> [Lipoyl-carrier protein E2]-N6-octanoyl-L-lysine + AMP + Diphosphate (R12429, EC 6.3.1.20). Catalysed by lipoate---protein ligase: E150_01480, E150_02650.
- CoA <=> Acyl-carrier protein. CoA + Apo-[acyl-carrier protein] <=> Adenosine 3',5'-bisphosphate + Acyl-carrier protein (R01625, EC 2.7.8.7). Catalysed by holo-[acyl-carrier protein] synthase: acpS (E150_00525).
- (4R)-4-Hydroxy-2-oxoglutarate <=> L-erythro-4-Hydroxyglutamate. L-erythro-4-Hydroxyglutamate + 2-Oxoglutarate <=> (4R)-4-Hydroxy-2-oxoglutarate + L-Glutamate (R05052, EC 2.6.1.1). Catalysed by aspartate aminotransferase: E150_03380.
- alpha-D-Ribose 1,2-cyclic phosphate 5-phosphate <=> D-Ribose 1,5-bisphosphate. alpha-D-Ribose 1,2-cyclic phosphate 5-phosphate + H2O <=> D-Ribose 1,5-bisphosphate (R10205, EC 3.1.4.55). Catalysed by phosphoribosyl 1,2-cyclic phosphate phosphodiesterase: E150_01995.
- Pyruvate <=> Acetyl-CoA. Pyruvate + CoA + NAD+ <=> Acetyl-CoA + CO2 + NADH + H+ (R00209, EC 1.2.1.104). Catalysed by pyruvate dehydrogenase E1 component subunit alpha: E150_01275; pyruvate dehydrogenase E1 component subunit beta: E150_01280; dihydrolipoyl dehydrogenase: E150_02940; pyruvate dehydrogenase E2 component (dihydrolipoyllysine-residue acetyltransferase): E150_01285.
- L-Cysteate <=> 3-Sulfopyruvate. L-Cysteate + 2-Oxoglutarate <=> 3-Sulfopyruvate + L-Glutamate (R02433, EC 2.6.1.1). Catalysed by aspartate aminotransferase: E150_03380.
- D-Alanine <=> D-Alanyl-D-alanine. ATP + 2 D-Alanine <=> ADP + Orthophosphate + D-Alanyl-D-alanine (R01150, EC 6.3.2.4). Catalysed by D-alanine-D-alanine ligase: E150_04065.
- 3-Sulfinylpyruvate <=> 3-Sulfino-L-alanine. 3-Sulfino-L-alanine + 2-Oxoglutarate <=> 3-Sulfinylpyruvate + L-Glutamate (R02619, EC 2.6.1.1). Catalysed by aspartate aminotransferase: E150_03380.
- L-Cysteine + [Enzyme]-cysteine <=> [Enzyme]-S-sulfanylcysteine. [Enzyme]-cysteine + L-Cysteine <=> [Enzyme]-S-sulfanylcysteine + L-Alanine (R07460, EC 2.8.1.7). Catalysed by cysteine desulfurase: E150_01340, E150_03840.
- Mercaptopyruvate <=> L-Cysteine. L-Cysteine + 2-Oxoglutarate <=> Mercaptopyruvate + Glutamate (R00896, EC 2.6.1.1). Catalysed by aspartate aminotransferase: E150_03380.
- Phosphoenolpyruvate <=> Pyruvate. Nucleoside triphosphate + Pyruvate <=> NDP + Phosphoenolpyruvate (R02320, EC 2.7.1.40). Catalysed by pyruvate kinase: E150_01740.
- 2-Oxoglutarate <=> Succinyl-CoA. 2-Oxoglutarate + CoA + NAD+ <=> Succinyl-CoA + CO2 + NADH + H+ (R08549, EC 1.2.1.105). Catalysed by 2-oxoglutarate dehydrogenase E1 component: sucA; dihydrolipoyl dehydrogenase: E150_02940; 2-oxoglutarate dehydrogenase E2 component (dihydrolipoamide succinyltransferase): E150_00295, E150_02095.
- Itaconate <=> Itaconyl-CoA. ATP + Itaconate + CoA <=> ADP + Orthophosphate + Itaconyl-CoA (R02404, EC 6.2.1.5). Catalysed by succinyl-CoA synthetase alpha subunit: E150_04410; succinyl-CoA synthetase beta subunit: sucC.
- D-Fructose 6-phosphate <=> D-Fructose 1,6-bisphosphate. Diphosphate + D-Fructose 6-phosphate <=> Orthophosphate + D-Fructose 1,6-bisphosphate (R00764, EC 2.7.1.90). Catalysed by diphosphate-dependent phosphofructokinase: E150_01075.
- GDP <=> GTP. GTP + Pyruvate <=> GDP + Phosphoenolpyruvate (R00430, EC 2.7.1.40). Catalysed by pyruvate kinase: E150_01740.
- Xanthosine 5'-phosphate <=> Xanthosine. Xanthosine 5'-phosphate + H2O <=> Xanthosine + Orthophosphate (R02719, EC 3.1.3.5). Catalysed by 5'/3'-nucleotidase: surE.
- dGTP <=> dGMP. dGTP + H2O <=> dGMP + Diphosphate (R01855, EC 3.6.1.-). Catalysed by XTP/dITP diphosphohydrolase: E150_03200.
- Deoxyguanosine <=> dGMP. dGMP + H2O <=> Deoxyguanosine + Orthophosphate (R01968, EC 3.1.3.5). Catalysed by 5'/3'-nucleotidase: surE.
- Dihydrofolate <=> Folate. Dihydrofolate + NAD+ <=> Folate + NADH + H+ (R02235, EC 1.5.1.3). Catalysed by dihydrofolate reductase: E150_03235.
- Folate <=> Tetrahydrofolate. Tetrahydrofolate + 2 NAD+ <=> Folate + 2 NADH + 2 H+ (R00937, EC 1.5.1.3). Catalysed by dihydrofolate reductase: E150_03235.
- Folinic acid <=> 5,10-Methenyltetrahydrofolate. ATP + Folinic acid + H+ <=> ADP + Orthophosphate + 5,10-Methenyltetrahydrofolate (R02301, EC 6.3.3.2). Catalysed by 5-formyltetrahydrofolate cyclo-ligase: E150_03440.
- Tetrahydrofolate <=> 10-Formyltetrahydrofolate. L-Methionyl-tRNA + 10-Formyltetrahydrofolate <=> Tetrahydrofolate + N-Formylmethionyl-tRNA (R03940, EC 2.1.2.9). Catalysed by methionyl-tRNA formyltransferase: fmt (E150_02805).
- Folate <=> Tetrahydrofolate. Tetrahydrofolate + 2 NADP+ <=> Folate + 2 NADPH + 2 H+ (R00940, EC 1.5.1.3). Catalysed by dihydrofolate reductase: E150_03235.
- Dihydrofolate <=> Folate. Dihydrofolate + NADP+ <=> Folate + NADPH + H+ (R02236, EC 1.5.1.3). Catalysed by dihydrofolate reductase: E150_03235.
- AMP <=> Adenine. AMP + H2O <=> Adenine + D-Ribose 5-phosphate (R00182, EC 3.2.2.4). Catalysed by AMP nucleosidase: E150_04005.
- Adenosine <=> Adenine. Adenosine + Orthophosphate <=> Adenine + alpha-D-Ribose 1-phosphate (R01561, EC 2.4.2.1). Catalysed by purine-nucleoside/S-methyl-5'-thioadenosine phosphorylase / adenosine deaminase: E150_00300.
- dATP <=> dADP. dATP + Pyruvate <=> dADP + Phosphoenolpyruvate (R01138, EC 2.7.1.40). Catalysed by pyruvate kinase: E150_01740.
- dADP <=> dAMP. ATP + dAMP <=> ADP + dADP (R01547, EC 2.7.4.3). Catalysed by adenylate kinase: adk.
- dAMP <=> Deoxyadenosine. dAMP + H2O <=> Deoxyadenosine + Orthophosphate (R02088, EC 3.1.3.5). Catalysed by 5'/3'-nucleotidase: surE.
- Dimethylallyl diphosphate <=> tRNA containing 6-isopentenyladenosine. Dimethylallyl diphosphate + tRNA adenine <=> Diphosphate + tRNA containing 6-isopentenyladenosine (R01122, EC 2.5.1.75). Catalysed by tRNA dimethylallyltransferase: miaA (E150_04085).
- 3-Methyl-2-oxobutanoic acid <=> L-Valine. L-Valine + H2O + NAD+ <=> 3-Methyl-2-oxobutanoic acid + Ammonia + NADH + H+ (R01434, EC 1.4.1.9). Catalysed by leucine dehydrogenase: E150_04125.
- 3-Methyl-2-oxobutanoic acid <=> [Dihydrolipoyllysine-residue (2-methylpropanoyl)transferase] S-(2-methylpropanoyl)dihydrolipoyllysine. 3-Methyl-2-oxobutanoic acid + Enzyme N6-(lipoyl)lysine <=> [Dihydrolipoyllysine-residue (2-methylpropanoyl)transferase] S-(2-methylpropanoyl)dihydrolipoyllysine + CO2 (R01701, EC 1.2.4.4). Catalysed by 2-oxoisovalerate dehydrogenase E1 component: E150_01785.
- 2-Oxobutanoate <=> 2-(alpha-Hydroxypropyl)thiamine diphosphate. 2-Oxobutanoate + Thiamin diphosphate <=> 2-(alpha-Hydroxypropyl)thiamine diphosphate + CO2 (R10996, EC 1.2.4.4). Catalysed by 2-oxoisovalerate dehydrogenase E1 component: E150_01785.
- 2-(alpha-Hydroxypropyl)thiamine diphosphate <=> Enzyme N6-(S-propyldihydrolipoyl)lysine. 2-(alpha-Hydroxypropyl)thiamine diphosphate + Enzyme N6-(lipoyl)lysine <=> Enzyme N6-(S-propyldihydrolipoyl)lysine + Thiamin diphosphate (R10997, EC 1.2.4.4). Catalysed by 2-oxoisovalerate dehydrogenase E1 component: E150_01785.
- (S)-3-Methyl-2-oxopentanoic acid <=> L-Isoleucine. L-Isoleucine + NAD+ + H2O <=> (S)-3-Methyl-2-oxopentanoic acid + Ammonia + NADH + H+ (R02196, EC 1.4.1.9). Catalysed by leucine dehydrogenase: E150_04125.
- (S)-3-Methyl-2-oxopentanoic acid <=> [Dihydrolipoyllysine-residue (2-methylpropanoyl)transferase] S-(2-methylbutanoyl)dihydrolipoyllysine. (S)-3-Methyl-2-oxopentanoic acid + Enzyme N6-(lipoyl)lysine <=> [Dihydrolipoyllysine-residue (2-methylpropanoyl)transferase] S-(2-methylbutanoyl)dihydrolipoyllysine + CO2 (R04225, EC 1.2.4.4). Catalysed by 2-oxoisovalerate dehydrogenase E1 component: E150_01785.
- D-Fructose 1-phosphate <=> Glycerone phosphate. D-Fructose 1-phosphate <=> Glycerone phosphate + D-Glyceraldehyde (R02568, EC 4.1.2.13). Catalysed by fructose-bisphosphate aldolase, class I: E150_01115.
- CTP <=> CMP. CTP + H2O <=> CMP + Diphosphate (R00515, EC 3.6.1.-). Catalysed by nucleoside triphosphate pyrophosphatase: E150_01830.
- CMP <=> Cytidine. CMP + H2O <=> Cytidine + Orthophosphate (R00511, EC 3.1.3.5). Catalysed by 5'/3'-nucleotidase: surE.
- CDP <=> CMP. ATP + CMP <=> ADP + CDP (R00512, EC 2.7.4.25). Catalysed by CMP/dCMP kinase: cmk (E150_02390).
- dCTP <=> dUTP. dCTP + H2O <=> dUTP + Ammonia (R02325, EC 3.5.4.13). Catalysed by dCTP deaminase: dcd (E150_00205).
- dUDP <=> dUMP. ATP + dUMP <=> ADP + dUDP (R02098, EC 2.7.4.9). Catalysed by dTMP kinase: tmk.
- L-Serine <=> 5,10-Methylenetetrahydromethanopterin. L-Serine + 5,6,7,8-Tetrahydromethanopterin <=> 5,10-Methylenetetrahydromethanopterin + Glycine + H2O (R09099, EC 2.1.2.1). Catalysed by glycine hydroxymethyltransferase: E150_02265.
- Uroporphyrinogen I <=> Coproporphyrinogen I. Uroporphyrinogen I <=> Coproporphyrinogen I + 4 CO2 (R04972, EC 4.1.1.37). Catalysed by uroporphyrinogen decarboxylase: hemE.
- UMP <=> UTP. UTP + H2O <=> UMP + Diphosphate (R00662, EC 3.6.1.-). Catalysed by nucleoside triphosphate pyrophosphatase: E150_01830.
- UMP <=> Uridine. UMP + H2O <=> Uridine + Orthophosphate (R00963, EC 3.1.3.5). Catalysed by 5'/3'-nucleotidase: surE.
- Thiamin diphosphate <=> Thiamin triphosphate. Thiamin diphosphate + ADP <=> Thiamin triphosphate + AMP (R11319, EC 2.7.4.3). Catalysed by adenylate kinase: adk.
- 2-Polyprenyl-6-methoxy-1,4-benzoquinone <=> 2-Polyprenyl-3-methyl-6-methoxy-1,4-benzoquinone. 2-Polyprenyl-6-methoxy-1,4-benzoquinone + S-Adenosyl-L-methionine <=> 2-Polyprenyl-3-methyl-6-methoxy-1,4-benzoquinone + S-Adenosyl-L-homocysteine (R08774). Catalysed by demethylmenaquinone methyltransferase / 2-methoxy-6-polyprenyl-1,4-benzoquinol methylase: ubiE.
- Links Ubiquinol and Ubiquinone. 2 Ubiquinol + Oxygen + 4 H+ <=> 2 Ubiquinone + 2 H2O + 4 H+ (R11325, EC 7.1.1.7). Catalysed by cytochrome bd ubiquinol oxidase subunit I: E150_00070; cytochrome bd ubiquinol oxidase subunit II: E150_00075.
- meso-2,6-Diaminoheptanedioate <=> UDP-N-acetylmuramoyl-L-alanyl-gamma-D-glutamyl-meso-2,6-diaminopimelate. ATP + UDP-N-acetylmuramoyl-L-alanyl-D-glutamate + meso-2,6-Diaminoheptanedioate <=> ADP + Orthophosphate + UDP-N-acetylmuramoyl-L-alanyl-gamma-D-glutamyl-meso-2,6-diaminopimelate (R02788, EC 6.3.2.13). Catalysed by UDP-N-acetylmuramoyl-L-alanyl-D-glutamate--2,6-diaminopimelate ligase: murE (E150_01400).
- UDP-N-acetylmuramoyl-L-alanyl-gamma-D-glutamyl-meso-2,6-diaminopimelate <=> UDP-N-acetylmuramoyl-L-alanyl-D-glutamyl-6-carboxy-L-lysyl-D-alanyl-D-alanine. ATP + UDP-N-acetylmuramoyl-L-alanyl-gamma-D-glutamyl-meso-2,6-diaminopimelate + D-Alanyl-D-alanine <=> ADP + Orthophosphate + UDP-N-acetylmuramoyl-L-alanyl-D-glutamyl-6-carboxy-L-lysyl-D-alanyl-D-alanine (R04617, EC 6.3.2.10). Catalysed by UDP-N-acetylmuramoyl-tripeptide--D-alanyl-D-alanine ligase: E150_04035.
- UDP-N-acetylmuramoyl-L-alanyl-D-glutamyl-6-carboxy-L-lysyl-D-alanyl-D-alanine <=> Undecaprenyl-diphospho-N-acetylmuramoyl-L-alanyl-D-glutamyl-meso-2,6-diaminopimeloyl-D-alanyl-D-alanine. UDP-N-acetylmuramoyl-L-alanyl-D-glutamyl-6-carboxy-L-lysyl-D-alanyl-D-alanine + di-trans,poly-cis-Undecaprenyl phosphate <=> UMP + Undecaprenyl-diphospho-N-acetylmuramoyl-L-alanyl-D-glutamyl-meso-2,6-diaminopimeloyl-D-alanyl-D-alanine (R05630, EC 2.7.8.13). Catalysed by phospho-N-acetylmuramoyl-pentapeptide-transferase: mraY (E150_04040).
- Undecaprenyl-diphospho-N-acetylmuramoyl-L-alanyl-D-glutamyl-meso-2,6-diaminopimeloyl-D-alanyl-D-alanine <=> Undecaprenyl-diphospho-N-acetylmuramoyl-(N-acetylglucosamine)-L-alanyl-D-glutamyl-meso-2,6-diaminopimeloyl-D-alanyl-D-alanine. Undecaprenyl-diphospho-N-acetylmuramoyl-L-alanyl-D-glutamyl-meso-2,6-diaminopimeloyl-D-alanyl-D-alanine + UDP-N-acetyl-alpha-D-glucosamine <=> Undecaprenyl-diphospho-N-acetylmuramoyl-(N-acetylglucosamine)-L-alanyl-D-glutamyl-meso-2,6-diaminopimeloyl-D-alanyl-D-alanine + UDP (R05032, EC 2.4.1.227). Catalysed by UDP-N-acetylglucosamine--N-acetylmuramyl-(pentapeptide) pyrophosphoryl-undecaprenol N-acetylglucosamine transferase: murG (E150_04060).
- Nicotinate D-ribonucleotide <=> Nicotinate D-ribonucleoside. Nicotinate D-ribonucleotide + H2O <=> Nicotinate D-ribonucleoside + Orthophosphate (R03346, EC 3.1.3.5). Catalysed by 5'/3'-nucleotidase: surE.
- dGDP <=> dGTP. dGTP + Pyruvate <=> dGDP + Phosphoenolpyruvate (R01858, EC 2.7.1.40). Catalysed by pyruvate kinase: E150_01740.
- dGDP <=> dGMP. ATP + dGMP <=> ADP + dGDP (R02090, EC 2.7.4.8). Catalysed by guanylate kinase: gmk.
- dCDP <=> dCMP. ATP + dCMP <=> ADP + dCDP (R01665, EC 2.7.4.25). Catalysed by CMP/dCMP kinase: cmk.
- 4-Methyl-2-oxopentanoate <=> L-Leucine. L-Leucine + H2O + NAD+ <=> 4-Methyl-2-oxopentanoate + Ammonia + NADH + H+ (R01088, EC 1.4.1.9). Catalysed by leucine dehydrogenase: E150_04125.
- Links Enzyme N6-(lipoyl)lysine + 4-Methyl-2-oxopentanoate and [Dihydrolipoyllysine-residue (2-methylpropanoyl)transferase] S-(3-methylbutanoyl)dihydrolipoyllysine. 4-Methyl-2-oxopentanoate + Enzyme N6-(lipoyl)lysine <=> [Dihydrolipoyllysine-residue (2-methylpropanoyl)transferase] S-(3-methylbutanoyl)dihydrolipoyllysine + CO2 (R01702, EC 1.2.4.4). Catalysed by 2-oxoisovalerate dehydrogenase E1 component: E150_01785.
- Indole <=> L-Tryptophan. L-Serine + Indole <=> L-Tryptophan + H2O (R00674, EC 4.2.1.20). Catalysed by tryptophan synthase alpha chain: E150_00900; tryptophan synthase beta chain: E150_00895.
- dTTP <=> dTMP. dTTP + H2O <=> dTMP + Diphosphate (R11323, EC 3.6.1.-). Catalysed by nucleoside triphosphate pyrophosphatase: E150_01830.
- Thymidine <=> dTMP. dTMP + H2O <=> Thymidine + Orthophosphate (R01569, EC 3.1.3.5). Catalysed by 5'/3'-nucleotidase: surE.
- Biotin <=> Biotinyl-5'-AMP. ATP + Biotin <=> Diphosphate + Biotinyl-5'-AMP (R01074, EC 6.3.4.15). Catalysed by BirA family transcriptional regulator, biotin operon repressor / biotin---[acetyl-CoA-carboxylase] ligase: E150_03865.
- Biotinyl-5'-AMP <=> Holo-[carboxylase]. Biotinyl-5'-AMP + Apo-[carboxylase] <=> AMP + Holo-[carboxylase] (R05145, EC 6.3.4.15). Catalysed by BirA family transcriptional regulator, biotin operon repressor / biotin---[acetyl-CoA-carboxylase] ligase: E150_03865.
- Maltose <=> D-Glucose. Amylose + n D-Glucose <=> n Maltose (R05196, EC 2.4.1.25). Catalysed by 4-alpha-glucanotransferase: E150_00460.
- Tetrahydrobiopterin <=> 7,8-Dihydrobiopterin. Tetrahydrobiopterin + NADP+ <=> 7,8-Dihydrobiopterin + NADPH + H+ (R11765, EC 1.5.1.3). Catalysed by dihydrofolate reductase: E150_03235.
- Reduced FMN <=> Prenylated FMNH2. Dimethylallyl phosphate + Reduced FMN <=> Prenylated FMNH2 + Orthophosphate (R11225, EC 2.5.1.129). Catalysed by flavin prenyltransferase: E150_01140.
- D-Tagatose 6-phosphate <=> D-Tagatose 1,6-bisphosphate. D-Tagatose 6-phosphate + ATP <=> D-Tagatose 1,6-bisphosphate + ADP (R03236, EC 2.7.1.11). Catalysed by 6-phosphofructokinase 1: E150_01065.
- D-Tagatose 6-phosphate <=> D-Tagatose 1,6-bisphosphate. CTP + D-Tagatose 6-phosphate <=> CDP + D-Tagatose 1,6-bisphosphate (R03237, EC 2.7.1.11). Catalysed by 6-phosphofructokinase 1: E150_01065.
- D-Tagatose 6-phosphate <=> D-Tagatose 1,6-bisphosphate. UTP + D-Tagatose 6-phosphate <=> UDP + D-Tagatose 1,6-bisphosphate (R03238, EC 2.7.1.11). Catalysed by 6-phosphofructokinase 1: E150_01065.
- D-Tagatose 6-phosphate <=> D-Tagatose 1,6-bisphosphate. ITP + D-Tagatose 6-phosphate <=> IDP + D-Tagatose 1,6-bisphosphate (R03239, EC 2.7.1.11). Catalysed by 6-phosphofructokinase 1: E150_01065.
- 3'-Phosphoadenylyl sulfate <=> Adenylyl sulfate. 3'-Phosphoadenylyl sulfate + H2O <=> Adenylyl sulfate + Orthophosphate (R00508, EC 3.1.3.7). Catalysed by 3'(2'), 5'-bisphosphate nucleotidase: E150_04130.
- sn-Glycerol 3-phosphate <=> Glycerone phosphate. sn-Glycerol 3-phosphate + NAD+ <=> Glycerone phosphate + NADH + H+ (R00842, EC 1.1.1.94). Catalysed by glycerol-3-phosphate dehydrogenase (NAD(P)+): gpsA (E150_03800).
- sn-Glycerol 3-phosphate <=> Glycerone phosphate. sn-Glycerol 3-phosphate + NADP+ <=> Glycerone phosphate + NADPH + H+ (R00844, EC 1.1.1.94). Catalysed by glycerol-3-phosphate dehydrogenase (NAD(P)+): gpsA.
- CDP-diacylglycerol <=> Phosphatidylglycerophosphate. CDP-diacylglycerol + sn-Glycerol 3-phosphate <=> CMP + Phosphatidylglycerophosphate (R01801, EC 2.7.8.5). Catalysed by CDP-diacylglycerol---glycerol-3-phosphate 3-phosphatidyltransferase: E150_02625, E150_04260.
- D-Glucose 6-phosphate <=> D-Fructose 6-phosphate (R00771, EC 5.3.1.9). Catalysed by glucose-6-phosphate isomerase: pgi.
- Cys-Gly <=> Glycine + L-Cysteine. Cys-Gly + H2O <=> L-Cysteine + Glycine (R00899, EC 3.4.11.1). Catalysed by leucyl aminopeptidase: E150_00240.
- R-S-Cysteinylglycine <=> S-Substituted L-cysteine. R-S-Cysteinylglycine + H2O <=> S-Substituted L-cysteine + Glycine (R04951, EC 3.4.11.1). Catalysed by leucyl aminopeptidase: E150_00240.
- ITP <=> IMP. ITP + H2O <=> IMP + Diphosphate (R00720, EC 3.6.1.66). Catalysed by XTP/dITP diphosphohydrolase: E150_03200.
- ITP <=> IDP. ATP + IDP <=> ADP + ITP (R00722, EC 2.7.4.6). Catalysed by nucleoside-diphosphate kinase: ndk.
- Acyl-[acyl-carrier protein] <=> trans-2,3-Dehydroacyl-[acyl-carrier protein]. Acyl-[acyl-carrier protein] + NADP+ <=> trans-2,3-Dehydroacyl-[acyl-carrier protein] + NADPH + H+ (R01404, EC 1.3.1.10). Catalysed by enoyl-[acyl-carrier protein] reductase I: E150_00550.
- Deoxycytidine <=> dCMP. dCMP + H2O <=> Deoxycytidine + Orthophosphate (R01664, EC 3.1.3.5). Catalysed by 5'/3'-nucleotidase: surE.
- Nicotinamide-beta-riboside <=> Nicotinamide D-ribonucleotide. Nicotinamide D-ribonucleotide + H2O <=> Nicotinamide-beta-riboside + Orthophosphate (R02323, EC 3.1.3.5). Catalysed by 5'/3'-nucleotidase: surE.
- Deoxyuridine <=> dUMP. dUMP + H2O <=> Deoxyuridine + Orthophosphate (R02102, EC 3.1.3.5). Catalysed by 5'/3'-nucleotidase: surE.
- beta-D-Fructose 6-phosphate <=> alpha-D-Glucose 6-phosphate. alpha-D-Glucose 6-phosphate <=> beta-D-Fructose 6-phosphate (R02740, EC 5.3.1.9). Catalysed by glucose-6-phosphate isomerase: pgi.
- 3-Oxoacyl-[acyl-carrier protein] <=> (3R)-3-Hydroxyacyl-[acyl-carrier protein]. (3R)-3-Hydroxyacyl-[acyl-carrier protein] + NADP+ <=> 3-Oxoacyl-[acyl-carrier protein] + NADPH + H+ (R02767, EC 1.1.1.100). Catalysed by 3-oxoacyl-[acyl-carrier protein] reductase: fabG.
- (3R)-3-Hydroxyacyl-[acyl-carrier protein] <=> trans-2,3-Dehydroacyl-[acyl-carrier protein]. (3R)-3-Hydroxyacyl-[acyl-carrier protein] <=> trans-2,3-Dehydroacyl-[acyl-carrier protein] + H2O (R10208, EC 4.2.1.59). Catalysed by 3-hydroxyacyl-[acyl-carrier-protein] dehydratase: fabZ.
- UDP-N-acetylmuramoyl-L-alanine <=> UDP-N-acetylmuramoyl-L-alanyl-D-glutamate. ATP + UDP-N-acetylmuramoyl-L-alanine + D-Glutamate <=> ADP + Orthophosphate + UDP-N-acetylmuramoyl-L-alanyl-D-glutamate (R02783, EC 6.3.2.9). Catalysed by UDP-N-acetylmuramoylalanine--D-glutamate ligase: murD (E150_04045).
- UDP-N-acetylmuramoyl-L-alanyl-gamma-D-glutamyl-L-lysine <=> UDPMurNAc(oyl-L-Ala-D-gamma-Glu-L-Lys-D-Ala-D-Ala). ATP + UDP-N-acetylmuramoyl-L-alanyl-gamma-D-glutamyl-L-lysine + D-Alanyl-D-alanine <=> ADP + Orthophosphate + UDPMurNAc(oyl-L-Ala-D-gamma-Glu-L-Lys-D-Ala-D-Ala) (R04573, EC 6.3.2.10). Catalysed by UDP-N-acetylmuramoyl-tripeptide--D-alanyl-D-alanine ligase: E150_04035.
- UDPMurNAc(oyl-L-Ala-D-gamma-Glu-L-Lys-D-Ala-D-Ala) <=> MurAc(oyl-L-Ala-D-gamma-Glu-L-Lys-D-Ala-D-Ala)-diphospho-undecaprenol. UDPMurNAc(oyl-L-Ala-D-gamma-Glu-L-Lys-D-Ala-D-Ala) + di-trans,poly-cis-Undecaprenyl phosphate <=> UMP + MurAc(oyl-L-Ala-D-gamma-Glu-L-Lys-D-Ala-D-Ala)-diphospho-undecaprenol (R05629, EC 2.7.8.13). Catalysed by phospho-N-acetylmuramoyl-pentapeptide-transferase: mraY.
- MurAc(oyl-L-Ala-D-gamma-Glu-L-Lys-D-Ala-D-Ala)-diphospho-undecaprenol <=> Undecaprenyl-diphospho-N-acetylmuramoyl-(N-acetylglucosamine)-L-alanyl-gamma-D-glutamyl-L-lysyl-D-alanyl-D-alanine. MurAc(oyl-L-Ala-D-gamma-Glu-L-Lys-D-Ala-D-Ala)-diphospho-undecaprenol + UDP-N-acetyl-alpha-D-glucosamine <=> Undecaprenyl-diphospho-N-acetylmuramoyl-(N-acetylglucosamine)-L-alanyl-gamma-D-glutamyl-L-lysyl-D-alanyl-D-alanine + UDP (R05662, EC 2.4.1.227). Catalysed by UDP-N-acetylglucosamine--N-acetylmuramyl-(pentapeptide) pyrophosphoryl-undecaprenol N-acetylglucosamine transferase: murG.
- XTP <=> Xanthosine 5'-phosphate. XTP + H2O <=> Xanthosine 5'-phosphate + Diphosphate (R02720, EC 3.6.1.66). Catalysed by XTP/dITP diphosphohydrolase: E150_03200.
- 3'-AMP <=> Adenosine. 3'-AMP + H2O <=> Adenosine + Orthophosphate (R01562, EC 3.1.3.6). Catalysed by 5'/3'-nucleotidase: surE.
- 3'-UMP <=> Uridine. 3'-UMP + H2O <=> Uridine + Orthophosphate (R01877, EC 3.1.3.6). Catalysed by 5'/3'-nucleotidase: surE.
- L-Selenocysteine <=> L-Alanine + Hydrogen selenide. L-Selenocysteine + Reduced acceptor <=> Hydrogen selenide + L-Alanine + Acceptor (R03599, EC 4.4.1.16). Catalysed by cysteine desulfurase / selenocysteine lyase: E150_03655.
- Glutaminyl-tRNA <=> L-Glutamyl-tRNA(Gln). Glutaminyl-tRNA + L-Glutamate + Orthophosphate + ADP <=> L-Glutamyl-tRNA(Gln) + L-Glutamine + ATP + H2O (R03905, EC 6.3.5.7). Catalysed by aspartyl-tRNA(Asn)/glutamyl-tRNA(Gln) amidotransferase subunit A: gatA (E150_00020); aspartyl-tRNA(Asn)/glutamyl-tRNA(Gln) amidotransferase subunit B: gatB (E150_00025); aspartyl-tRNA(Asn)/glutamyl-tRNA(Gln) amidotransferase subunit C: gatC (E150_00015).
- 3'-CMP <=> Cytidine. 3'-CMP + H2O <=> Cytidine + Orthophosphate (R02370, EC 3.1.3.6). Catalysed by 5'/3'-nucleotidase: surE.
- L-Selenomethionine <=> Selenomethionyl-tRNA(Met). ATP + L-Selenomethionine + tRNA(Met) <=> AMP + Diphosphate + Selenomethionyl-tRNA(Met) (R04773, EC 6.1.1.10). Catalysed by methionyl-tRNA synthetase: E150_00170.
- Guanosine 3'-phosphate <=> Guanosine. Guanosine 3'-phosphate + H2O <=> Guanosine + Orthophosphate (R02148, EC 3.1.3.6). Catalysed by 5'/3'-nucleotidase: surE.
- (R)-Lipoate <=> Lipoyl-AMP. ATP + (R)-Lipoate <=> Diphosphate + Lipoyl-AMP (R07770, EC 6.3.1.20). Catalysed by lipoate---protein ligase: E150_01480, E150_02650.
- (R)-Lipoate <=> Enzyme N6-(lipoyl)lysine. ATP + (R)-Lipoate + [Lipoyl-carrier protein]-L-lysine <=> Protein N6-(lipoyl)lysine + AMP + Diphosphate (R11143, EC 6.3.1.20). Catalysed by lipoate---protein ligase: E150_01480, E150_02650.
- H. pylori KDO2-lipid IVA <=> Stearoyl-KDO2-lipid IVA. Octadecanoyl-[acyl-carrier protein] + H. pylori KDO2-lipid IVA <=> Stearoyl-KDO2-lipid IVA + Acyl-carrier protein (R12193, EC 2.3.1.-). Catalysed by Kdo2-lipid IVA lauroyltransferase/acyltransferase: E150_00055.
- Acyl-[acyl-carrier protein] <=> Acyl phosphate. Acyl-[acyl-carrier protein] + Orthophosphate <=> Acyl phosphate + Acyl-carrier protein (R12240, EC 2.3.1.274). Catalysed by phosphate acyltransferase: E150_04340.
- (R)-Lipoate <=> Lipoylprotein. ATP + (R)-Lipoate + Glycine cleavage system H <=> Lipoylprotein + AMP + Diphosphate (R12433, EC 6.3.1.20). Catalysed by lipoate---protein ligase: E150_01480, E150_02650.
- Dihydrolipoate <=> Dihydrolipoyl-AMP. ATP + Dihydrolipoate <=> Dihydrolipoyl-AMP + Diphosphate (R12434). Catalysed by lipoate---protein ligase: E150_01480, E150_02650.
- Acyl-[acyl-carrier protein] + Malonyl-[acyl-carrier protein] <=> 3-Oxoacyl-[acyl-carrier protein] + CO2 + Acyl-carrier protein (R02768, EC 2.3.1.179). Catalysed by 3-oxoacyl-[acyl-carrier-protein] synthase II: E150_04105.

Other genes on the map
- E150_01595: V-type ATP synthase subunit A [K02117; EC 7.1.2.2, 7.2.2.1]
- E150_01590: V-type ATP synthase subunit B [K02118]
- E150_01585: V-type ATP synthase subunit D [K02120]
- E150_01605: V-type ATP synthase subunit E [K02121]
- E150_01580: V-type ATP synthase subunit I [K02123]
- E150_01575: V-type ATP synthase subunit K [K02124]
- E150_01405: penicillin-binding protein [K03587; EC 3.4.16.4]
- E150_02910: D-alanyl-D-alanine carboxypeptidase [K07258; EC 3.4.16.4]

Modules complete in this genome
- Shikimate pathway, phosphoenolpyruvate + erythrose-4P => chorismate (M00022)
- Pyrimidine ribonucleotide biosynthesis, UMP => UDP/UTP,CDP/CTP (M00052)
- Deoxyribonucleotide biosynthesis, ADP/GDP/CDP/UDP => dATP/dGTP/dCTP/dUTP (M00053)
- Glycolysis, core module involving three-carbon compounds (M00002)
- Pentose phosphate pathway (Pentose phosphate cycle) (M00004)
- Pentose phosphate pathway, oxidative phase, glucose-6P => ribulose-5P (M00006)
- Pentose phosphate pathway, non-oxidative phase, fructose-6P => ribose-5P (M00007)
- Heme biosynthesis, plants and bacteria, glutamate => heme (M00121)
- Fatty acid biosynthesis, initiation (M00082)
- Fatty acid biosynthesis, elongation (M00083)
- Pyruvate oxidation, pyruvate => acetyl-CoA (M00307)
- Phosphatidylethanolamine (PE) biosynthesis, PA => PS => PE (M00093)
- Tetrahydrofolate biosynthesis, mediated by ribA and trpF, GTP => THF (M00840)
- Glycogen biosynthesis, glucose-1P => glycogen/starch (M00854)
- UDP-GlcNAc biosynthesis, prokaryotes, Fru-6P => UDP-GlcNAc (M00909)
- UDP-MurNAc biosynthesis, Fru-6P => UDP-MurNAc (M00995)
